Transport, extracellular in Nitratidesulfovibrio vulgaris str. 'Miyazaki F'
Subsystem of KBase model GCF_000021385.1, a genome-scale metabolic model of Nitratidesulfovibrio vulgaris str. 'Miyazaki F'. It holds 3 reactions and 5 genes.
The model file names no subsystems; reactions are grouped by the subsystem or pathway that their identifiers have in BiGG, VMH, KEGG or MetaCyc, so a group may be only a fragment of its pathway.

1. L-lactate reversible transport via proton symport (rxn05602_c0)
   H+ [extracellular space] + L-Lactate [extracellular space] <=> H+ [cytosol] + L-Lactate [cytosol]
   Genes: DVMF_RS05875 and DVMF_RS09385 and DVMF_RS10740 and DVMF_RS01970

2. phosphate transport in/out via three Na+ symporter (rxn05313_c0), EC 2.A.58.-.-
   Phosphate [extracellular space] + 3 Na+ [extracellular space] <=> Phosphate [cytosol] + 3 Na+ [cytosol]
   Genes: DVMF_RS06785

3. calcium transport in/out via proton antiporter (rxn05514_c0), EC 2.A.19.-.-
   Ca2+ [extracellular space] + H+ [cytosol] => Ca2+ [cytosol] + H+ [extracellular space]

Genes: DVMF_RS05875, DVMF_RS09385, DVMF_RS10740, DVMF_RS01970, DVMF_RS06785